Tyrosine metabolism in Escherichia coli LF82
Subsystem of Path2Models BMID000000142365, a genome-scale metabolic model of Escherichia coli LF82. It holds 7 reactions and 11 genes.
The model assigns no subsystems; reactions are grouped by the KEGG pathway of their KEGG reaction, so a group may be only a fragment of its pathway. Arrows are two-way because the pipeline did not curate directions.

- 2 H(+) + succinate(2-) + NADPH <-> 4-oxobutanoate + H2O + NADP(+) in the intracellular. Succinate-semialdehyde:NADP+ oxidoreductase (EC 1.2.1.16, 1.2.1.79), encoded by LF82_0782 or MetaCyc_GJE3_2657_MONOMER.
- 2 H(+) + NADH(2-) + succinate(2-) <-> 4-oxobutanoate + H2O + NAD(+) in the intracellular. Succinate-semialdehyde:NAD+ oxidoreductase (EC 1.2.1.16, 1.2.1.24), encoded by LF82_0782.
- 3,4-dihydroxyphenylethyleneglycol + NAD(+) <-> H(+) + NADH(2-) + 3,4-dihydroxymandelaldehyde in the intracellular. 3,4-dihydroxyphenylethyleneglycol:NAD+ oxidoreductase (EC 1.1.1.1), encoded by LF82_0035 or LF82_0036 or LF82_0737 or LF82_3344 or MetaCyc_GJE3_624_MONOMER or MetaCyc_GJE3_3050_MONOMER or MetaCyc_GJE3_3646_MONOMER.
- H(+) + NADH(2-) + (4-hydroxyphenyl)acetaldehyde <-> 2-(4-hydroxyphenyl)ethanol + NAD(+) in the intracellular. 4-Hydroxyphenylethanol:NAD+ oxidoreductase (EC 1.1.1.1, 1.1.1.90), encoded by MetaCyc_GJE3_624_MONOMER or MetaCyc_GJE3_3050_MONOMER or MetaCyc_GJE3_3646_MONOMER.
- 2-oxoglutarate + L-tyrosine zwitterion <-> 3-(4-hydroxyphenyl)pyruvate + L-glutamate in the intracellular. L-tyrosine:2-oxoglutarate aminotransferase (EC 2.6.1.1, 2.6.1.5, 2.6.1.57, 2.6.1.9), encoded by LF82_1000 or LF82_2339.
- H(+) + H2O + dioxygen + L-tyrosine zwitterion <-> H(+) + NH4(+) + 3-(4-hydroxyphenyl)pyruvate + hydrogen peroxide in the intracellular. L-Tyrosine:oxygen oxidoreductase (deaminating) (EC 1.4.3.2), encoded by LF82_1000 or LF82_2339.
- pyruvate + L-tyrosine zwitterion <-> 3-(4-hydroxyphenyl)pyruvate + L-alanine zwitterion in the intracellular. L-tyrosine:pyruvate aminotransferase (EC 2.6.1.58), encoded by LF82_1000 or LF82_2339.

Genes: LF82_0782, MetaCyc_GJE3_2657_MONOMER, LF82_0035, LF82_0036, LF82_0737, LF82_3344, MetaCyc_GJE3_624_MONOMER, MetaCyc_GJE3_3050_MONOMER, MetaCyc_GJE3_3646_MONOMER, LF82_1000, LF82_2339